Reactions with no subsystem in an organism or community that the file does not name (part 17 of 102)
Subsystem of gapseq_com (YunliEricHsieh/IMIC), a genome-scale metabolic model of an organism or community that the file does not name. It holds 28846 reactions and 7829 genes.

- MNXM1106936 -> H2O + MNXM731109 in the cytosol_3. MNXR191308_c3, encoded by HLX45_12910.
- H2O + MNXM731109 -> MNXM1106936 in the cytosol_3. MNXR191308_c3_r, encoded by HLX45_04935.
- MNXM8 + MNXM1106936 -> MNXM1 + MNXM10 + MNXM731107 in the cytosol_3. MNXR191310_c3, encoded by HLX45_12910.
- MNXM1 + MNXM10 + MNXM91783 -> MNXM8 + MNXM1103305 in the cytosol_3. MNXR189195_c3_r, encoded by HLX45_04480 or HLX45_04485.
- MNXM8 + MNXM1103305 -> MNXM1 + MNXM10 + MNXM91783 in the cytosol_3. MNXR189195_c3, encoded by HLX45_04935.
- MNXM1 + MNXM10 + MNXM739237 -> MNXM8 + MNXM730604 in the cytosol_3. MNXR150118_c3_r, no gene assigned.
- MNXM8 + MNXM730604 -> MNXM1 + MNXM10 + MNXM739237 in the cytosol_3. MNXR150118_c3, encoded by HLX45_04935.
- MNXM1 + MNXM10 + MNXM738151 -> MNXM8 + MNXM738112 in the cytosol_3. MNXR111673_c3_r, encoded by HLX45_12970.
- MNXM8 + MNXM738112 -> MNXM1 + MNXM10 + MNXM738151 in the cytosol_3. MNXR111673_c3, encoded by HLX45_05280.
- 2 MNXM1 + MNXM10 + MNXM1043 -> H2O + MNXM8 + MNXM7260 in the cytosol_3. MNXR95733_c3_r, encoded by HLX45_12010.
- H2O + MNXM8 + MNXM7260 -> 2 MNXM1 + MNXM10 + MNXM1043 in the cytosol_3. MNXR95733_c3, encoded by HLX45_14240.
- 2 MNXM1 + MNXM10 + MNXM402 -> H2O + MNXM8 + MNXM11432 in the cytosol_3. MNXR95735_c3_r, encoded by HLX45_08380.
- H2O + MNXM8 + MNXM11432 -> 2 MNXM1 + MNXM10 + MNXM402 in the cytosol_3. MNXR95735_c3, encoded by HLX45_09245.
- 2 MNXM1 + MNXM10 + MNXM314 -> H2O + MNXM8 + MNXM13002 in the cytosol_3. MNXR95737_c3_r, encoded by HLX45_08380.
- H2O + MNXM8 + MNXM13002 -> 2 MNXM1 + MNXM10 + MNXM314 in the cytosol_3. MNXR95737_c3, encoded by HLX45_02600.
- 2 MNXM1 + MNXM10 + MNXM3382 -> H2O + MNXM8 + MNXM730613 in the cytosol_3. MNXR152954_c3_r, encoded by HLX45_08380.
- H2O + MNXM8 + MNXM730613 -> 2 MNXM1 + MNXM10 + MNXM3382 in the cytosol_3. MNXR152954_c3, encoded by HLX45_02600.
- 2 MNXM1 + MNXM10 + MNXM1653 -> H2O + MNXM8 + MNXM8718 in the cytosol_3. MNXR95758_c3_r, encoded by HLX45_08380.
- H2O + MNXM8 + MNXM8718 -> 2 MNXM1 + MNXM10 + MNXM1653 in the cytosol_3. MNXR95758_c3, encoded by HLX45_02600.
- 2 MNXM1 + MNXM10 + MNXM7416 -> H2O + MNXM8 + MNXM8711 in the cytosol_3. MNXR95759_c3_r, encoded by HLX45_08380.
- H2O + MNXM8 + MNXM8711 -> 2 MNXM1 + MNXM10 + MNXM7416 in the cytosol_3. MNXR95759_c3, encoded by HLX45_02600.
- 2 MNXM1 + MNXM10 + MNXM750 -> H2O + MNXM8 + MNXM2705 in the cytosol_3. MNXR95760_c3_r, encoded by HLX45_08380.
- H2O + MNXM8 + MNXM2705 -> 2 MNXM1 + MNXM10 + MNXM750 in the cytosol_3. MNXR95760_c3, encoded by HLX45_02600.
- 2 MNXM1 + MNXM10 + MNXM12480 -> H2O + MNXM8 + MNXM19927 in the cytosol_3. MNXR95761_c3_r, encoded by HLX45_09190.
- H2O + MNXM8 + MNXM19927 -> 2 MNXM1 + MNXM10 + MNXM12480 in the cytosol_3. MNXR95761_c3, encoded by HLX45_15775.
- MNXM1 + MNXM10 + MNXM20 -> MNXM8 + MNXM733231 in the cytosol_3. MNXR152922_c3_r, encoded by HLX45_01320 or HLX45_07520.
- MNXM8 + MNXM733231 -> MNXM1 + MNXM10 + MNXM20 in the cytosol_3. MNXR152922_c3, no gene assigned.
- MNXM1 + MNXM10 + MNXM20 -> MNXM8 + MNXM1101251 in the cytosol_3. MNXR111769_c3_r, encoded by HLX45_13265.
- MNXM8 + MNXM1101251 -> MNXM1 + MNXM10 + MNXM20 in the cytosol_3. MNXR111769_c3, encoded by HLX45_11085.
- MNXM1 + MNXM10 + MNXM6955 -> H2O + MNXM8 + MNXM3196 in the cytosol_3. MNXR95106_c3_r, encoded by HLX45_12870.
- H2O + MNXM8 + MNXM3196 -> MNXM1 + MNXM10 + MNXM6955 in the cytosol_3. MNXR95106_c3, encoded by (HLX45_00780 and (HLX45_01320 or HLX45_01400 or HLX45_01425 or HLX45_01700 or HLX45_02140 or HLX45_02800 or HLX45_03765 or HLX45_03845 or HLX45_03930 or HLX45_04325 or HLX45_04475 or HLX45_05355 or HLX45_05525 or HLX45_05745 or HLX45_05895 or HLX45_05900 or HLX45_06345 or HLX45_06465 or HLX45_06470 or HLX45_06600 or HLX45_06820 or HLX45_06825 or HLX45_07510 or HLX45_07520 or HLX45_07725 or HLX45_07730 or HLX45_08570 or HLX45_09640 or HLX45_09900 or HLX45_11800 or HLX45_11985 or HLX45_13045 or HLX45_13260 or HLX45_13765 or HLX45_14715 or HLX45_15110 or HLX45_15280 or HLX45_15510 or HLX45_15860) and HLX45_05855 and HLX45_06980 and HLX45_06985 and (HLX45_11530 or HLX45_11535) and HLX45_14625) or HLX45_04685.
- 2 MNXM1 + MNXM10 + MNXM5656 -> H2O + MNXM8 + MNXM2968 in the cytosol_3. MNXR111837_c3_r, encoded by HLX45_07510.
- H2O + MNXM8 + MNXM2968 -> 2 MNXM1 + MNXM10 + MNXM5656 in the cytosol_3. MNXR111837_c3, encoded by (HLX45_00780 and (HLX45_01320 or HLX45_01400 or HLX45_01425 or HLX45_01700 or HLX45_02140 or HLX45_02800 or HLX45_03765 or HLX45_03845 or HLX45_03930 or HLX45_04325 or HLX45_04475 or HLX45_05355 or HLX45_05525 or HLX45_05745 or HLX45_05895 or HLX45_05900 or HLX45_06345 or HLX45_06465 or HLX45_06470 or HLX45_06600 or HLX45_06820 or HLX45_06825 or HLX45_07510 or HLX45_07520 or HLX45_07725 or HLX45_07730 or HLX45_08570 or HLX45_09640 or HLX45_09900 or HLX45_11800 or HLX45_11985 or HLX45_13045 or HLX45_13260 or HLX45_13765 or HLX45_14715 or HLX45_15110 or HLX45_15280 or HLX45_15510 or HLX45_15860) and HLX45_05855 and HLX45_06980 and HLX45_06985 and (HLX45_11530 or HLX45_11535) and HLX45_14625) or HLX45_04685.
- MNXM1 + MNXM10 + MNXM3835 -> MNXM8 + MNXM6074 in the cytosol_3. MNXR111858_c3_r, encoded by HLX45_13045.
- MNXM8 + MNXM6074 -> MNXM1 + MNXM10 + MNXM3835 in the cytosol_3. MNXR111858_c3, encoded by HLX45_06680.
- 2 MNXM1 + MNXM10 + MNXM6085 -> H2O + MNXM8 + MNXM3835 in the cytosol_3. MNXR111859_c3_r, encoded by HLX45_13045.
- H2O + MNXM8 + MNXM3835 -> 2 MNXM1 + MNXM10 + MNXM6085 in the cytosol_3. MNXR111859_c3, encoded by HLX45_10530 and HLX45_10535.
- MNXM1 + MNXM10 + MNXM6125 -> MNXM8 + MNXM6882 in the cytosol_3. MNXR111862_c3_r, encoded by HLX45_00700 or HLX45_04245 or HLX45_08585.
- MNXM8 + MNXM6882 -> MNXM1 + MNXM10 + MNXM6125 in the cytosol_3. MNXR111862_c3, encoded by HLX45_11095.
- 2 MNXM1 + MNXM10 + MNXM726250 -> H2O + MNXM8 + MNXM730481 in the cytosol_3. MNXR150234_c3_r, encoded by HLX45_01160.
- H2O + MNXM8 + MNXM730481 -> 2 MNXM1 + MNXM10 + MNXM726250 in the cytosol_3. MNXR150234_c3, encoded by HLX45_05390 or HLX45_06040 or HLX45_07695 or HLX45_08895 or HLX45_09665 or HLX45_10280 or HLX45_12970 or HLX45_14965 or HLX45_15585.
- MNXM1 + MNXM10 + MNXM1137687 -> H2O + MNXM8 + MNXM2779 in the cytosol_3. MNXR195380_c3_r, encoded by HLX45_13265.
- H2O + MNXM8 + MNXM2779 -> MNXM1 + MNXM10 + MNXM1137687 in the cytosol_3. MNXR195380_c3, encoded by HLX45_12980.
- 2 MNXM1 + MNXM10 + MNXM4661 -> H2O + MNXM8 + MNXM4040 in the cytosol_3. MNXR94915_c3_r, encoded by HLX45_10505.
- H2O + MNXM8 + MNXM4040 -> 2 MNXM1 + MNXM10 + MNXM4661 in the cytosol_3. MNXR94915_c3, encoded by HLX45_05280.
- 2 MNXM1 + MNXM10 + MNXM3331 -> H2O + MNXM8 + MNXM4077 in the cytosol_3. MNXR95031_c3_r, encoded by HLX45_01425 or HLX45_01700.
- H2O + MNXM8 + MNXM4077 -> 2 MNXM1 + MNXM10 + MNXM3331 in the cytosol_3. MNXR95031_c3, encoded by HLX45_05280.
- 2 MNXM1 + MNXM10 + MNXM1104585 -> MNXM8 + MNXM10007 in the cytosol_3. MNXR124968_c3_r, encoded by HLX45_11800.
- MNXM10007 -> MNXM1 + H2O + MNXM1104649 in the cytosol_3. MNXR125514_c3_r, encoded by HLX45_03765 or HLX45_07725 or HLX45_07730 or HLX45_09900 or HLX45_15860.
- H2O + MNXM1104649 -> MNXM1104693 in the cytosol_3. MNXR190958_c3_r, encoded by HLX45_01400 or HLX45_02140 or HLX45_05525 or HLX45_06820 or HLX45_07510 or HLX45_13260.
- MNXM1104693 -> H2O + MNXM1104649 in the cytosol_3. MNXR190958_c3, encoded by HLX45_06570.
- MNXM1 + MNXM738702 + MNXM732881 -> MNXM5 + MNXM1118 in the cytosol_3. MNXR147597_c3_r, encoded by HLX45_00865 or HLX45_12665.
- MNXM5 + MNXM5679 -> MNXM1 + MNXM738702 + MNXM5959 in the cytosol_3. MNXR135778_c3_r, encoded by HLX45_11600.
- MNXM1 + MNXM738702 + MNXM518 -> MNXM5 + MNXM1686 in the cytosol_3. MNXR107662_c3_r, no gene assigned.
- MNXM5 + MNXM1469 -> MNXM1 + MNXM738702 + MNXM5960 in the cytosol_3. MNXR135780_c3_r, encoded by HLX45_06190.
- 2 MNXM1 + MNXM738702 + MNXM735208 -> H2O + MNXM5 + MNXM479 in the cytosol_3. MNXR95016_c3_r, encoded by HLX45_02140 or HLX45_06820 or HLX45_07510 or HLX45_13260.
- MNXM5 + MNXM728537 -> MNXM1 + MNXM738702 + MNXM728711 in the cytosol_3. MNXR135782_c3_r, encoded by HLX45_08545.
- 2 MNXM1 + MNXM738702 + MNXM268 -> H2O + MNXM5 + MNXM741240 in the cytosol_3. MNXR148007_c3_r, encoded by HLX45_01400 or HLX45_02140 or HLX45_05525 or HLX45_06820 or HLX45_07510 or HLX45_13045 or HLX45_13260.
- MNXM5 + MNXM162372 -> MNXM1 + MNXM738702 + MNXM5961 in the cytosol_3. MNXR135784_c3_r, encoded by HLX45_00995 or HLX45_01215 or HLX45_01935 or HLX45_07625.
- 2 MNXM1 + MNXM738702 + MNXM645 -> H2O + MNXM5 + MNXM1401 in the cytosol_3. MNXR94839_c3_r, encoded by HLX45_02210.
- MNXM5 + MNXM728703 -> MNXM1 + MNXM738702 + MNXM5958 in the cytosol_3. MNXR135788_c3_r, no gene assigned.
- MNXM1 + MNXM738702 + MNXM732894 -> MNXM5 + MNXM169484 in the cytosol_3. MNXR148251_c3_r, encoded by HLX45_01425 and (HLX45_01700 or HLX45_06480 or HLX45_09640 or HLX45_11805).
- MNXM5 + MNXM1202 -> MNXM1 + MNXM738702 + MNXM726902 in the cytosol_3. MNXR145320_c3_r, encoded by HLX45_06190 or HLX45_06625.
- 2 MNXM1 + MNXM9 + MNXM728294 + MNXM1339 -> H2O + MNXM3 + MNXM741486 in the cytosol_3. MNXR146403_c3_r, encoded by HLX45_06180.
- MNXM3 + MNXM733934 -> MNXM13 + MNXM9 + MNXM40333 + MNXM83 in the cytosol_3. MNXR153392_c3, encoded by HLX45_01430 or HLX45_01705 or HLX45_06035 or HLX45_06160 or HLX45_06465 or HLX45_06470 or HLX45_08855 or HLX45_09635.
- MNXM40333 + MNXM436 -> MNXM1 + MNXM3 + MNXM736654 in the cytosol_3. MNXR153326_c3_r, encoded by HLX45_13535.
- MNXM1 + MNXM1104661 -> MNXM1103969 in the cytosol_3. MNXR190888_c3_r, no gene assigned.
- MNXM1103969 -> MNXM1 + MNXM1104661 in the cytosol_3. MNXR190888_c3, encoded by HLX45_09585 or HLX45_13535.
- H2O + MNXM1104661 -> MNXM1104711 in the cytosol_3. MNXR153439_c3_r, encoded by HLX45_15110.
- MNXM8 + MNXM1104711 -> MNXM1 + MNXM10 + MNXM1104695 in the cytosol_3. MNXR188205_c3, encoded by HLX45_04475.
- MNXM1 + MNXM10 + MNXM5312 -> MNXM8 + MNXM729378 in the cytosol_3. MNXR109409_c3_r, encoded by HLX45_01320 or HLX45_07520.
- MNXM8 + MNXM729378 -> MNXM1 + MNXM10 + MNXM5312 in the cytosol_3. MNXR109409_c3, encoded by HLX45_05895 or HLX45_06825.
- MNXM1 + MNXM10 + MNXM6216 -> MNXM8 + MNXM5676 in the cytosol_3. MNXR109410_c3_r, encoded by HLX45_01320 or HLX45_07520.
- MNXM8 + MNXM5676 -> MNXM1 + MNXM10 + MNXM6216 in the cytosol_3. MNXR109410_c3, encoded by HLX45_04700.
- MNXM1 + MNXM10 + MNXM730690 -> MNXM8 + MNXM740330 in the cytosol_3. MNXR173232_c3_r, encoded by HLX45_01320 or HLX45_07520.
- MNXM8 + MNXM740330 -> MNXM1 + MNXM10 + MNXM730690 in the cytosol_3. MNXR173232_c3, encoded by HLX45_04325 or HLX45_07550.
- MNXM1 + MNXM10 + MNXM735718 -> MNXM8 + MNXM740330 in the cytosol_3. MNXR173233_c3_r, encoded by HLX45_01320 or HLX45_07520.
- MNXM8 + MNXM740330 -> MNXM1 + MNXM10 + MNXM735718 in the cytosol_3. MNXR173233_c3, encoded by HLX45_08170.
- MNXM1 + MNXM10 + MNXM732880 -> MNXM8 + MNXM1255 in the cytosol_3. MNXR95714_c3_r, encoded by HLX45_01695 or HLX45_06475 or HLX45_06805.
- MNXM8 + MNXM1255 -> MNXM1 + MNXM10 + MNXM732880 in the cytosol_3. MNXR95714_c3, encoded by HLX45_07725 or HLX45_07730 or HLX45_09900 or HLX45_15860.
- MNXM1 + MNXM10 + MNXM310 -> MNXM8 + MNXM732880 in the cytosol_3. MNXR152943_c3_r, encoded by HLX45_13265.
- MNXM8 + MNXM732880 -> MNXM1 + MNXM10 + MNXM310 in the cytosol_3. MNXR152943_c3, encoded by HLX45_01135 or HLX45_15280.
- MNXM1 + MNXM10 + MNXM1467 -> MNXM8 + MNXM664 in the cytosol_3. MNXR95419_c3_r, encoded by HLX45_07520 or HLX45_13765.
- MNXM8 + MNXM664 -> MNXM1 + MNXM10 + MNXM1467 in the cytosol_3. MNXR95419_c3, no gene assigned.
- MNXM1 + MNXM10 + MNXM1105058 -> MNXM8 + MNXM1105920 in the cytosol_3. MNXR192599_c3_r, encoded by HLX45_12435.
- MNXM8 + MNXM1105920 -> MNXM1 + MNXM10 + MNXM1105058 in the cytosol_3. MNXR192599_c3, encoded by HLX45_07520 or HLX45_13765.
- MNXM1 + MNXM10 + MNXM1105841 -> MNXM8 + MNXM1104590 in the cytosol_3. MNXR191994_c3_r, encoded by HLX45_01320 or HLX45_07520 or HLX45_13765.
- MNXM8 + MNXM1104590 -> MNXM1 + MNXM10 + MNXM1105841 in the cytosol_3. MNXR191994_c3, encoded by HLX45_04145.
- MNXM1 + MNXM10 + MNXM731842 -> MNXM8 + MNXM1104590 in the cytosol_3. MNXR173514_c3_r, encoded by HLX45_01320 or HLX45_07520 or HLX45_13765.
- MNXM8 + MNXM1104590 -> MNXM1 + MNXM10 + MNXM731842 in the cytosol_3. MNXR173514_c3, encoded by HLX45_01265.
- MNXM1 + MNXM10 + MNXM741255 -> MNXM8 + MNXM731220 in the cytosol_3. MNXR173530_c3_r, encoded by HLX45_00040 and (HLX45_01555 or HLX45_04390 or HLX45_09090) and HLX45_09095.
- MNXM8 + MNXM731220 -> MNXM1 + MNXM10 + MNXM741255 in the cytosol_3. MNXR173530_c3, no gene assigned.
- MNXM1 + MNXM10 + MNXM20 -> MNXM8 + MNXM733230 in the cytosol_3. MNXR114634_c3_r, encoded by HLX45_07600.
- MNXM8 + MNXM733230 -> MNXM1 + MNXM10 + MNXM20 in the cytosol_3. MNXR114634_c3, encoded by HLX45_13830.
- 2 MNXM1 + MNXM10 + MNXM3479 -> H2O + MNXM8 + MNXM2644 in the cytosol_3. MNXR109330_c3_r, no gene assigned.
- H2O + MNXM8 + MNXM2644 -> 2 MNXM1 + MNXM10 + MNXM3479 in the cytosol_3. MNXR109330_c3, encoded by HLX45_06680.
- MNXM1 + MNXM10 + MNXM734585 -> MNXM8 + MNXM162429 in the cytosol_3. MNXR151007_c3_r, no gene assigned.
- MNXM8 + MNXM162429 -> MNXM1 + MNXM10 + MNXM734585 in the cytosol_3. MNXR151007_c3, encoded by (HLX45_01430 or HLX45_06035 or HLX45_06160 or HLX45_06465 or HLX45_06470 or HLX45_08855 or HLX45_09635) and HLX45_14625.
- MNXM1 + MNXM10 + MNXM29311 -> MNXM8 + MNXM730407 in the cytosol_3. MNXR120888_c3_r, no gene assigned.
- MNXM8 + MNXM730407 -> MNXM1 + MNXM10 + MNXM29311 in the cytosol_3. MNXR120888_c3, encoded by HLX45_08530 or HLX45_13120.
- MNXM1 + H2O + MNXM1104459 -> MNXM1104561 in the cytosol_3. MNXR190216_c3_r, encoded by HLX45_06175.
- MNXM1104561 -> MNXM1 + H2O + MNXM1104459 in the cytosol_3. MNXR190216_c3, encoded by HLX45_09895.
- MNXM1 + MNXM1104266 + MNXM1104459 -> MNXM727276 + MNXM738151 in the cytosol_3. MNXR111674_c3_r, encoded by HLX45_12970.
- MNXM3 + MNXM727276 + MNXM3273 -> MNXM11 + MNXM728294 + MNXM5746 in the cytosol_3. MNXR134818_c3, encoded by HLX45_11470.
- MNXM5746 + MNXM9621 -> MNXM1 + MNXM727276 + MNXM6581 in the cytosol_3. MNXR136215_c3, encoded by HLX45_07505.
- MNXM1 + MNXM738702 + MNXM733010 -> 2 H2O + MNXM5 + MNXM848 in the cytosol_3. MNXR105368_c3_r, encoded by HLX45_01425 and (HLX45_01700 or HLX45_06480 or HLX45_09640 or HLX45_11805).
- MNXM5 + MNXM1099 -> MNXM1 + MNXM738702 + MNXM1103734 in the cytosol_3. MNXR112804_c3_r, no gene assigned.
- 2 MNXM1 + MNXM738702 + MNXM3473 -> H2O + MNXM5 + MNXM1633 in the cytosol_3. MNXR94841_c3_r, encoded by HLX45_01400 or HLX45_02140 or HLX45_05525 or HLX45_05530 or HLX45_06820 or HLX45_07510 or HLX45_13260.
- 2 MNXM1 + MNXM738702 + MNXM3287 -> H2O + MNXM5 + MNXM4183 in the cytosol_3. MNXR105380_c3_r, encoded by HLX45_09030.
- 2 MNXM1 + MNXM738702 + MNXM730643 -> H2O + MNXM5 + MNXM730543 in the cytosol_3. MNXR94929_c3_r, encoded by HLX45_08475.
- MNXM1 + MNXM26 + MNXM731932 -> MNXM732923 + MNXM731457 in the cytosol_3. MNXR134492_c3_r, encoded by HLX45_14325.
- MNXM732923 + MNXM731457 -> MNXM1 + MNXM26 + MNXM731932 in the cytosol_3. MNXR134492_c3, encoded by HLX45_02395.
- MNXM1 + MNXM39 + MNXM1102965 -> H2O + MNXM1103590 in the cytosol_3. MNXR189541_c3_r, encoded by HLX45_04325 or HLX45_07550 or HLX45_11055.
- H2O + MNXM1103590 -> MNXM1 + MNXM39 + MNXM1102965 in the cytosol_3. MNXR189541_c3, encoded by HLX45_11435.
- MNXM1102965 -> MNXM4269 in the cytosol_3. MNXR189060_c3, encoded by HLX45_04325 or HLX45_07550 or HLX45_11055.
- MNXM4269 -> H2O + MNXM397 in the cytosol_3. MNXR105370_c3, encoded by HLX45_01425 and (HLX45_01700 or HLX45_06480 or HLX45_09640 or HLX45_11805).
- 3 H2O + MNXM397 -> 2 MNXM1 + 3 MNXM9 + MNXM730301 in the cytosol_3. MNXR151843_c3, encoded by HLX45_12980.
- 2 MNXM1 + MNXM738702 + MNXM2800 -> H2O + MNXM5 + MNXM831 in the cytosol_3. MNXR109317_c3_r, encoded by HLX45_06180.
- MNXM1 + MNXM738702 + MNXM831 -> MNXM5 + MNXM1994 in the cytosol_3. MNXR109407_c3_r, encoded by HLX45_01400 or HLX45_02140 or HLX45_05525 or HLX45_06820 or HLX45_07510 or HLX45_13045 or HLX45_13260.
- 2 MNXM1 + MNXM738702 + MNXM3331 -> H2O + MNXM5 + MNXM4077 in the cytosol_3. MNXR109459_c3_r, encoded by HLX45_07520 or HLX45_13765.
- 2 MNXM1 + MNXM738702 + MNXM6362 -> H2O + MNXM5 + MNXM6361 in the cytosol_3. MNXR109745_c3_r, encoded by HLX45_14860 or HLX45_15770.
- 2 MNXM1 + MNXM738702 + MNXM4661 -> H2O + MNXM5 + MNXM4040 in the cytosol_3. MNXR109746_c3_r, encoded by HLX45_12870.
- MNXM1 + MNXM738702 + MNXM936 -> MNXM5 + MNXM582 in the cytosol_3. MNXR109861_c3_r, encoded by HLX45_13265.
- MNXM1 + MNXM217 + MNXM1104153 -> H2O + MNXM1104184 in the cytosol_3. MNXR190826_c3_r, encoded by HLX45_01240 or HLX45_01635 or HLX45_12265.
- H2O + MNXM1104184 -> MNXM1 + MNXM217 + MNXM1104153 in the cytosol_3. MNXR190826_c3, encoded by HLX45_14455.
- MNXM1 + MNXM738702 + MNXM310 -> MNXM5 + MNXM732881 in the cytosol_3. MNXR145410_c3_r, encoded by HLX45_05920.
- 2 MNXM1 + MNXM738702 + MNXM726760 -> H2O + MNXM5 + MNXM2283 in the cytosol_3. MNXR111077_c3_r, encoded by HLX45_06190 or HLX45_06625.
- MNXM1 + MNXM738702 + MNXM733553 -> MNXM5 + MNXM740827 in the cytosol_3. MNXR147860_c3_r, encoded by HLX45_08395 or HLX45_13365.
- MNXM1 + MNXM733114 + MNXM728026 -> MNXM1104274 + MNXM735038 in the cytosol_3. MNXR148356_c3_r, no gene assigned.
- MNXM1104274 + MNXM735038 -> MNXM1 + MNXM733114 + MNXM728026 in the cytosol_3. MNXR148356_c3, encoded by HLX45_04485.
- MNXM1 + MNXM91319 + MNXM741540 -> H2O + MNXM740052 in the cytosol_3. MNXR148616_c3_r, encoded by (HLX45_01555 or HLX45_04390 or HLX45_09090) and HLX45_09095.
- H2O + MNXM740052 -> MNXM1 + MNXM91319 + MNXM741540 in the cytosol_3. MNXR148616_c3, encoded by HLX45_10505.
- 2 MNXM1 + MNXM738702 + MNXM737 -> H2O + MNXM5 + MNXM2483 in the cytosol_3. MNXR111261_c3_r, encoded by HLX45_01695.
- 2 MNXM1 + MNXM738702 + MNXM383 -> H2O + MNXM5 + MNXM518 in the cytosol_3. MNXR95746_c3_r, encoded by HLX45_05390 or HLX45_06040 or HLX45_07695 or HLX45_08895 or HLX45_09665 or HLX45_10280 or HLX45_12970 or HLX45_14965 or HLX45_15585.
- MNXM1 + MNXM26 + MNXM732924 -> MNXM418 + MNXM741486 in the cytosol_3. MNXR152863_c3_r, encoded by HLX45_12010.
- MNXM418 + MNXM741486 -> MNXM1 + MNXM26 + MNXM732923 in the cytosol_3. MNXR152862_c3, encoded by HLX45_10505.
- MNXM1 + MNXM733032 + MNXM8675 -> MNXM7696 + MNXM5258 in the cytosol_3. MNXR136195_c3_r, encoded by HLX45_05170.
- MNXM7696 + MNXM5258 -> MNXM1 + MNXM733032 + MNXM8675 in the cytosol_3. MNXR136195_c3, encoded by HLX45_08380.
- MNXM1 + MNXM733032 + MNXM8674 -> MNXM5258 + MNXM12742 in the cytosol_3. MNXR136196_c3_r, encoded by HLX45_05170.
- MNXM5258 + MNXM12742 -> MNXM1 + MNXM733032 + MNXM8674 in the cytosol_3. MNXR136196_c3, encoded by HLX45_08380.
- MNXM1 + MNXM733032 + MNXM8673 -> MNXM5258 + MNXM12741 in the cytosol_3. MNXR136197_c3_r, encoded by HLX45_05170.
- MNXM5258 + MNXM12741 -> MNXM1 + MNXM733032 + MNXM8673 in the cytosol_3. MNXR136197_c3, encoded by HLX45_08380.
- MNXM1 + MNXM9 + MNXM40333 + MNXM732402 -> MNXM3 + MNXM60 + MNXM90987 in the cytosol_3. MNXR148205_c3_r, encoded by HLX45_01400 or HLX45_02140 or HLX45_05525 or HLX45_06820 or HLX45_07510 or HLX45_13045 or HLX45_13260.
- MNXM3 + MNXM735047 -> MNXM40333 + MNXM286 in the cytosol_3. MNXR101940_c3, encoded by HLX45_13830.
- MNXM1103104 + MNXM286 -> MNXM1 + MNXM1104823 + MNXM735047 in the cytosol_3. MNXR190884_c3, encoded by HLX45_11900.
- 2 MNXM1 + MNXM738702 + MNXM5656 -> H2O + MNXM5 + MNXM2968 in the cytosol_3. MNXR111838_c3_r, encoded by HLX45_07555.
- MNXM1 + MNXM12330 + MNXM2917 -> H2O + MNXM91637 in the cytosol_3. MNXR101066_c3_r, encoded by HLX45_06570.
- H2O + MNXM91637 -> MNXM1 + MNXM12330 + MNXM2917 in the cytosol_3. MNXR101066_c3, encoded by HLX45_15630.
- MNXM1 + MNXM735019 + MNXM9542 -> H2O + MNXM4621 in the cytosol_3. MNXR111810_c3_r, no gene assigned.
- H2O + MNXM4621 -> MNXM1 + MNXM735019 + MNXM9542 in the cytosol_3. MNXR111810_c3, encoded by HLX45_00660.
- MNXM1 + MNXM735019 + MNXM10169 -> H2O + MNXM5857 in the cytosol_3. MNXR111813_c3_r, encoded by HLX45_12980.
- H2O + MNXM5857 -> MNXM1 + MNXM735019 + MNXM10169 in the cytosol_3. MNXR111813_c3, encoded by HLX45_14905.
- MNXM1 + MNXM2917 + MNXM3668 -> H2O + MNXM4044 in the cytosol_3. MNXR101454_c3_r, encoded by HLX45_06190 or HLX45_09155.
- H2O + MNXM4044 -> MNXM1 + MNXM2917 + MNXM3668 in the cytosol_3. MNXR101454_c3, encoded by HLX45_09295 and HLX45_10810.
- MNXM1 + MNXM276 + MNXM381 -> MNXM738804 + MNXM730326 in the cytosol_3. MNXR150354_c3_r, encoded by HLX45_01320 or HLX45_07520.
- MNXM738804 + MNXM730326 -> MNXM1 + MNXM276 + MNXM381 in the cytosol_3. MNXR150354_c3, encoded by HLX45_02250.
- MNXM1 + MNXM738702 + MNXM5071 -> MNXM5 + MNXM737068 in the cytosol_3. MNXR173195_c3_r, encoded by HLX45_01890.
- MNXM1 + MNXM738702 + MNXM730690 -> MNXM5 + MNXM740330 in the cytosol_3. MNXR173234_c3_r, encoded by HLX45_11050.
- MNXM1 + MNXM738702 + MNXM735718 -> MNXM5 + MNXM740330 in the cytosol_3. MNXR173235_c3_r, encoded by HLX45_01555 and HLX45_04385 and (HLX45_04390 or HLX45_09090).
- MNXM1 + MNXM738702 + MNXM732880 -> MNXM5 + MNXM1255 in the cytosol_3. MNXR116013_c3_r, encoded by HLX45_01320 or HLX45_07520 or HLX45_13765.
- MNXM1 + MNXM738702 + MNXM909 -> MNXM5 + MNXM90191 in the cytosol_3. MNXR103108_c3_r, encoded by HLX45_04380 or HLX45_09100 or HLX45_15655.
- MNXM8 + MNXM90191 -> MNXM1 + MNXM10 + MNXM909 in the cytosol_3. MNXR95713_c3, encoded by HLX45_09085.
- MNXM1 + MNXM25 + MNXM319 -> MNXM738068 + MNXM820 in the cytosol_3. MNXR104380_c3_r, encoded by HLX45_02405.
- MNXM738068 + MNXM727657 -> MNXM1 + MNXM124865 + MNXM1105116 in the cytosol_3. MNXR147877_c3, encoded by HLX45_06465 or HLX45_06470 or HLX45_07595.
- MNXM1 + MNXM738702 + MNXM310 -> MNXM5 + MNXM909 in the cytosol_3. MNXR101007_c3_r, encoded by HLX45_04245.
- MNXM8 + MNXM909 -> MNXM1 + MNXM10 + MNXM310 in the cytosol_3. MNXR101008_c3, encoded by HLX45_01320 or HLX45_07520.
- MNXM1 + MNXM738702 + MNXM936 -> MNXM5 + MNXM34979 in the cytosol_3. MNXR173599_c3_r, encoded by HLX45_01320 or HLX45_07520 or HLX45_13765.
- MNXM1 + MNXM9 + MNXM40333 + MNXM728322 -> MNXM3 + MNXM1105983 + MNXM60 in the cytosol_3. MNXR111053_c3_r, no gene assigned.
- MNXM3 + MNXM1105983 + MNXM60 -> MNXM1 + MNXM9 + MNXM40333 + MNXM728322 in the cytosol_3. MNXR111053_c3, encoded by HLX45_13210 or HLX45_13215 or HLX45_13250.
- MNXM40333 + MNXM394 -> MNXM3 + MNXM152 in the cytosol_3. MNXR101937_c3_r, encoded by HLX45_02025.
- MNXM40333 + MNXM152 -> MNXM1 + MNXM257 + MNXM3 in the cytosol_3. MNXR97804_c3_r, encoded by HLX45_00865.
- MNXM257 + H2O -> MNXM9 + MNXM420 in the cytosol_3. MNXR102035_c3, encoded by HLX45_13830.
- MNXM9 + MNXM1104207 -> MNXM1103205 + MNXM761 in the cytosol_3. MNXR188732_c3, encoded by HLX45_06990 and HLX45_06995.
- MNXM1103205 + MNXM1102325 -> MNXM9 + MNXM733458 in the cytosol_3. MNXR189834_c3_r, encoded by HLX45_14455.
- MNXM9 + MNXM733458 -> MNXM1103205 + MNXM1102325 in the cytosol_3. MNXR189834_c3, encoded by HLX45_05105.
- MNXM9 + MNXM1103769 -> MNXM1103205 + MNXM174 in the cytosol_3. MNXR188726_c3, encoded by HLX45_12665.
- MNXM1104453 + MNXM174 -> MNXM1 + MNXM11 + MNXM1104385 in the cytosol_3. MNXR189022_c3, encoded by HLX45_12400.
- H2O + MNXM3 + MNXM37 + MNXM1104385 -> 3 MNXM1 + MNXM741173 + MNXM11 + MNXM728294 + MNXM1101285 in the cytosol_3. MNXR188149_c3, encoded by HLX45_15110.
- MNXM728294 + MNXM737340 -> MNXM1103622 in the cytosol_3. MNXR190613_c3_r, encoded by HLX45_13045.
- MNXM1103622 -> MNXM728294 + MNXM737340 in the cytosol_3. MNXR190613_c3, encoded by HLX45_00395.
- H2O + MNXM737340 -> MNXM1107192 in the cytosol_3. MNXR99705_c3_r, encoded by HLX45_01400 or HLX45_02140 or HLX45_05525 or HLX45_06820 or HLX45_07510 or HLX45_13045 or HLX45_13260.
- MNXM1107192 -> H2O + MNXM737340 in the cytosol_3. MNXR99705_c3, encoded by HLX45_00110.
- MNXM737340 + MNXM739527 -> MNXM722743 in the cytosol_3. MNXR138059_c3_r, encoded by HLX45_15110.
- MNXM722743 -> MNXM737340 + MNXM739527 in the cytosol_3. MNXR138059_c3, encoded by HLX45_09585 or HLX45_13535.
- H2O + MNXM739527 -> MNXM117 + MNXM741175 in the cytosol_3. MNXR95945_c3, encoded by HLX45_12430.
- MNXM735438 + MNXM739527 -> MNXM13 + H2O + MNXM2617 in the cytosol_3. MNXR106583_c3, encoded by HLX45_12430.
- MNXM3 + MNXM739527 + MNXM90751 -> MNXM1 + MNXM11 + MNXM728294 + MNXM741231 in the cytosol_3. MNXR153020_c3, encoded by HLX45_04280.
- MNXM1107192 + MNXM1106720 -> MNXM1137670 + MNXM736965 in the cytosol_3. MNXR148097_c3, encoded by HLX45_07005.
- MNXM1137670 + MNXM736965 -> MNXM1107192 + MNXM1106720 in the cytosol_3. MNXR148097_c3_r, no gene assigned.
- MNXM1107192 + MNXM1106720 -> MNXM1105026 + MNXM736965 in the cytosol_3. MNXR173330_c3, encoded by HLX45_05900.
- MNXM1105026 + MNXM736965 -> MNXM1107192 + MNXM1106720 in the cytosol_3. MNXR173330_c3_r, encoded by HLX45_14455.
- MNXM1107192 + MNXM1106720 -> MNXM736965 + MNXM1105027 in the cytosol_3. MNXR173331_c3, encoded by HLX45_05900.
- MNXM3 + MNXM1105027 -> MNXM1 + MNXM40333 + MNXM1105855 in the cytosol_3. MNXR191954_c3, encoded by HLX45_01320 or HLX45_07520.
- MNXM40333 + MNXM572 -> MNXM234 + MNXM1 + MNXM3 in the cytosol_3. MNXR105160_c3_r, encoded by HLX45_02885.
- MNXM234 + H2O -> MNXM9 + MNXM492 in the cytosol_3. MNXR102028_c3, encoded by HLX45_04325 or HLX45_07550.
- MNXM9 + MNXM492 -> MNXM158 + MNXM1108138 in the cytosol_3. MNXR153408_c3, encoded by HLX45_14260.
- MNXM733114 + MNXM1108138 -> MNXM9 + MNXM647 in the cytosol_3. MNXR146176_c3_r, encoded by HLX45_12665.
- MNXM9 + MNXM730841 -> MNXM1 + MNXM1103205 + MNXM1094080 in the cytosol_3. MNXR107431_c3, encoded by HLX45_05540.
- MNXM9 + MNXM625 -> MNXM168 + MNXM1108138 in the cytosol_3. MNXR146171_c3, encoded by HLX45_09085.
- MNXM158 + MNXM1108138 -> MNXM9 + MNXM492 in the cytosol_3. MNXR153408_c3_r, encoded by HLX45_13265.
- MNXM9 + MNXM1106022 -> MNXM1137670 + MNXM1106066 in the cytosol_3. MNXR147776_c3, encoded by HLX45_00990.
- MNXM1137670 + MNXM729800 -> H2O + MNXM730507 in the cytosol_3. MNXR152137_c3_r, encoded by HLX45_09190.
- H2O + MNXM730507 -> MNXM1137670 + MNXM729800 in the cytosol_3. MNXR152137_c3, no gene assigned.
- MNXM1137670 + MNXM729800 -> H2O + MNXM10816 in the cytosol_3. MNXR96248_c3_r, encoded by HLX45_09190.
- H2O + MNXM10816 -> MNXM1137670 + MNXM729800 in the cytosol_3. MNXR96248_c3, encoded by HLX45_09190.
- MNXM9 + MNXM935 -> MNXM732487 + MNXM1108138 in the cytosol_3. MNXR146182_c3, encoded by HLX45_07195.
- MNXM168 + MNXM1108138 -> MNXM9 + MNXM625 in the cytosol_3. MNXR146171_c3_r, encoded by HLX45_01400 or HLX45_02140 or HLX45_05525 or HLX45_06820 or HLX45_07510 or HLX45_13045 or HLX45_13260.
- MNXM9 + MNXM736546 -> MNXM1137670 + MNXM1106066 in the cytosol_3. MNXR110947_c3, encoded by HLX45_13045.
- MNXM9 + MNXM1106022 -> MNXM1137670 + MNXM1106068 in the cytosol_3. MNXR134791_c3, encoded by HLX45_13045.
- MNXM9 + MNXM1106000 -> MNXM1106066 + MNXM1105027 in the cytosol_3. MNXR173221_c3, encoded by HLX45_15110.
- MNXM736965 + MNXM1105027 -> MNXM1107192 + MNXM1106720 in the cytosol_3. MNXR173331_c3_r, encoded by HLX45_14455.
- MNXM1107192 + MNXM232 -> MNXM46 + MNXM191 in the cytosol_3. MNXR101440_c3, encoded by HLX45_01695.
- MNXM1107192 + MNXM509 -> MNXM46 + MNXM223 in the cytosol_3. MNXR101441_c3, encoded by HLX45_02800.
- MNXM1107192 + MNXM727389 -> MNXM46 + MNXM7517 in the cytosol_3. MNXR145569_c3, encoded by HLX45_06095.
- MNXM9 + MNXM1106022 -> MNXM1105026 + MNXM1106066 in the cytosol_3. MNXR173309_c3, encoded by HLX45_06180.
- MNXM9 + MNXM1106022 -> MNXM1106066 + MNXM1105027 in the cytosol_3. MNXR173310_c3, encoded by HLX45_06180.
- MNXM9 + MNXM736546 -> MNXM1105026 + MNXM1106066 in the cytosol_3. MNXR173515_c3, encoded by HLX45_14455.
- MNXM9 + MNXM736546 -> MNXM1106066 + MNXM1105027 in the cytosol_3. MNXR173516_c3, encoded by HLX45_14455.
- MNXM9 + MNXM1103313 -> MNXM168 + MNXM5554 in the cytosol_3. MNXR118608_c3, encoded by HLX45_07895.
- MNXM9 + MNXM142 -> H2O + MNXM1334 in the cytosol_3. MNXR104846_c3_r, encoded by HLX45_14860 or HLX45_15770.
- MNXM1334 + MNXM732923 -> MNXM9 + MNXM731932 in the cytosol_3. MNXR102639_c3, encoded by HLX45_08535.
- H2O + MNXM731932 -> MNXM23 + MNXM729302 + MNXM733066 in the cytosol_3. MNXR104316_c3, encoded by HLX45_09030.
- MNXM729302 + MNXM732487 -> MNXM1 + H2O + MNXM168 in the cytosol_3. MNXR152871_c3_r, no gene assigned.
- MNXM733156 + MNXM733066 -> MNXM1103841 + MNXM1676 in the cytosol_3. MNXR112794_c3, encoded by HLX45_01760 or HLX45_03845 or HLX45_05355.
- MNXM1103841 + MNXM1676 -> MNXM733156 + MNXM733066 in the cytosol_3. MNXR112794_c3_r, encoded by HLX45_12145.
- MNXM123 + MNXM733156 -> MNXM738804 + MNXM1103841 in the cytosol_3. MNXR145603_c3, encoded by HLX45_05845 and HLX45_05855.
- MNXM3 + MNXM738804 + MNXM90882 -> MNXM1 + MNXM11 + MNXM728294 + MNXM741324 in the cytosol_3. MNXR145600_c3, encoded by HLX45_06375.
- MNXM738804 -> MNXM652 + MNXM1454 in the cytosol_3. MNXR112155_c3, encoded by HLX45_08530 or HLX45_13120.
- H2O + MNXM1454 -> MNXM729302 + MNXM159 in the cytosol_3. MNXR112157_c3, encoded by HLX45_07255.
- MNXM652 + MNXM1454 -> MNXM738804 in the cytosol_3. MNXR112155_c3_r, encoded by HLX45_08530 or HLX45_13120.
- MNXM20 + MNXM738804 -> MNXM741173 + MNXM276 in the cytosol_3. MNXR95923_c3_r, encoded by HLX45_11695.
- MNXM3 + MNXM741173 + MNXM90886 -> MNXM1 + MNXM11 + MNXM728294 + MNXM731037 in the cytosol_3. MNXR145083_c3, encoded by HLX45_08160 and (HLX45_08165 or HLX45_13540).
- MNXM3 + MNXM741173 + MNXM1106084 -> MNXM1 + MNXM9 + MNXM40333 + MNXM1106155 in the cytosol_3. MNXR192627_c3, encoded by HLX45_14715.
- MNXM40333 + MNXM360 -> MNXM3 + MNXM411 in the cytosol_3. MNXR101939_c3_r, encoded by HLX45_01240 or HLX45_01635 or HLX45_05895 or HLX45_06825 or HLX45_06975 or HLX45_09565 or HLX45_12265 or HLX45_14705.
- MNXM3 + MNXM727604 -> MNXM40333 + MNXM1108073 in the cytosol_3. MNXR191159_c3, encoded by HLX45_14260.
- MNXM40333 + MNXM452 -> MNXM3 + MNXM572 in the cytosol_3. MNXR101938_c3_r, encoded by HLX45_14455.
- MNXM3 + MNXM735687 -> MNXM1 + MNXM40333 + MNXM145 in the cytosol_3. MNXR146238_c3, encoded by HLX45_13830.
- MNXM145 -> MNXM1104056 in the cytosol_3. MNXR189850_c3_r, encoded by HLX45_02810.
- MNXM1104056 + MNXM186 -> MNXM739946 + MNXM733314 in the cytosol_3. MNXR152015_c3_r, encoded by HLX45_00040.
- MNXM3 + MNXM733314 -> MNXM1 + MNXM40333 + MNXM507505 in the cytosol_3. MNXR145949_c3, encoded by HLX45_15110.
- MNXM40333 + MNXM733934 -> MNXM1 + MNXM3 + MNXM738283 in the cytosol_3. MNXR146087_c3_r, no gene assigned.
- MNXM3 + MNXM731281 -> MNXM1 + MNXM40333 + MNXM186 in the cytosol_3. MNXR146759_c3, encoded by HLX45_05095.
- MNXM186 -> MNXM145 in the cytosol_3. MNXR104083_c3_r, encoded by HLX45_04380 or HLX45_09100 or HLX45_15655.
- MNXM186 -> MNXM901 in the cytosol_3. MNXR103434_c3_r, encoded by HLX45_12980.
- MNXM901 -> MNXM186 in the cytosol_3. MNXR103434_c3, encoded by HLX45_00155.
- MNXM901 -> MNXM1238 in the cytosol_3. MNXR105224_c3, encoded by HLX45_01320 or HLX45_07520 or HLX45_13765.
- MNXM1238 -> MNXM901 in the cytosol_3. MNXR105224_c3_r, no gene assigned.
- MNXM40333 + MNXM728062 -> MNXM3 + MNXM2174 in the cytosol_3. MNXR145773_c3_r, encoded by HLX45_10530 and HLX45_10535.
- MNXM3 + MNXM2174 -> MNXM40333 + MNXM728062 in the cytosol_3. MNXR145773_c3, no gene assigned.
- MNXM40333 + MNXM4296 -> MNXM1 + MNXM3 + MNXM1137660 in the cytosol_3. MNXR108581_c3_r, encoded by HLX45_12980.
- MNXM3 + MNXM704 -> MNXM1 + MNXM40333 + MNXM266 in the cytosol_3. MNXR95433_c3, encoded by HLX45_01400 or HLX45_02140 or HLX45_05525 or HLX45_06820 or HLX45_07510 or HLX45_13045 or HLX45_13260.
- H2O + MNXM266 -> MNXM9 + MNXM704 in the cytosol_3. MNXR102033_c3, encoded by HLX45_01400 or HLX45_02140 or HLX45_05525 or HLX45_06820 or HLX45_07510 or HLX45_13045 or HLX45_13260.
- MNXM729018 + MNXM704 -> MNXM1 + MNXM735704 + MNXM266 in the cytosol_3. MNXR147616_c3, encoded by HLX45_04325 or HLX45_07550 or HLX45_13265.
- MNXM9 + MNXM1365 -> MNXM73 + MNXM1265 in the cytosol_3. MNXR103226_c3_r, encoded by HLX45_06180.
- MNXM73 + MNXM1265 -> MNXM9 + MNXM1365 in the cytosol_3. MNXR103226_c3, encoded by HLX45_01135 or HLX45_15280.
- MNXM1365 -> MNXM9 + MNXM337 in the cytosol_3. MNXR96709_c3, encoded by HLX45_08480.
- MNXM37 + MNXM337 -> MNXM1 + MNXM741173 + MNXM23 + MNXM188 in the cytosol_3. MNXR95843_c3, encoded by HLX45_00860 or HLX45_11095.
- MNXM741173 + MNXM1093051 -> MNXM20 + MNXM741175 in the cytosol_3. MNXR102220_c3_r, encoded by HLX45_01240 or HLX45_01635 or HLX45_05895 or HLX45_06825 or HLX45_06975 or HLX45_09565 or HLX45_12265 or HLX45_14705.
- MNXM20 + MNXM1094062 -> MNXM741173 + MNXM541 in the cytosol_3. MNXR162393_c3, encoded by HLX45_14455.
- MNXM741173 + MNXM541 -> MNXM20 + MNXM1094062 in the cytosol_3. MNXR162393_c3_r, encoded by HLX45_09650 or HLX45_10540.
- H2O + MNXM1094062 -> MNXM9 + MNXM737787 in the cytosol_3. MNXR162386_c3, encoded by HLX45_03030 or HLX45_04980.
- MNXM737787 -> MNXM23 + MNXM729302 in the cytosol_3. MNXR146410_c3, encoded by HLX45_00090.
- MNXM737787 -> MNXM694 in the cytosol_3. MNXR104348_c3, encoded by HLX45_09585.
- MNXM694 -> MNXM737787 in the cytosol_3. MNXR104348_c3_r, encoded by HLX45_11050.
- MNXM737787 -> H2O + MNXM734499 in the cytosol_3. MNXR104344_c3, encoded by HLX45_09585.
- H2O + MNXM734499 -> MNXM23 + MNXM729302 in the cytosol_3. MNXR94778_c3, encoded by HLX45_13940.
- H2O + MNXM734499 -> MNXM737787 in the cytosol_3. MNXR104344_c3_r, encoded by HLX45_05560.
- MNXM737787 + MNXM730763 -> H2O + MNXM741553 + MNXM739946 in the cytosol_3. MNXR146414_c3, encoded by HLX45_00980.
- MNXM77 + MNXM739946 -> MNXM1106095 in the cytosol_3. MNXR153519_c3_r, encoded by HLX45_08215.
- MNXM77 + MNXM739946 -> MNXM1103932 in the cytosol_3. MNXR146532_c3_r, encoded by HLX45_03240.
- MNXM735090 + MNXM739946 -> MNXM730763 in the cytosol_3. MNXR151536_c3_r, encoded by HLX45_00865 or HLX45_12665.
- MNXM739946 + MNXM1108350 -> MNXM256 + MNXM186 in the cytosol_3. MNXR110598_c3_r, encoded by HLX45_05895 or HLX45_06825.
- MNXM3 + MNXM741553 + MNXM90755 -> MNXM1 + MNXM11 + MNXM728294 + MNXM741203 in the cytosol_3. MNXR146604_c3, encoded by HLX45_03550.
- MNXM3 + MNXM737787 + MNXM91028 -> 2 MNXM1 + MNXM11 + MNXM728294 + MNXM741353 in the cytosol_3. MNXR146418_c3, encoded by (HLX45_01555 or HLX45_04390 or HLX45_09090) and HLX45_09095.
- MNXM737787 + MNXM1103753 -> H2O + MNXM29 + MNXM1103747 in the cytosol_3. MNXR112540_c3, encoded by HLX45_06910.
- MNXM3 + MNXM29 + MNXM90340 -> MNXM1 + MNXM11 + MNXM728294 + MNXM741183 in the cytosol_3. MNXR145098_c3, no gene assigned.
- MNXM9 + MNXM1802 -> H2O + MNXM759 in the cytosol_3. MNXR95024_c3_r, encoded by HLX45_01425 and (HLX45_01700 or HLX45_06480 or HLX45_09640 or HLX45_11805).
- MNXM20 + MNXM759 -> MNXM741173 + MNXM1514 in the cytosol_3. MNXR102169_c3, encoded by HLX45_01425 or HLX45_01700.
- MNXM741173 + MNXM1514 -> MNXM20 + MNXM759 in the cytosol_3. MNXR102169_c3_r, encoded by HLX45_01400 or HLX45_02140 or HLX45_06820 or HLX45_07510 or HLX45_13045 or HLX45_13260.
- MNXM20 + MNXM1152 -> MNXM741173 + MNXM1763 in the cytosol_3. MNXR104477_c3, encoded by HLX45_01400 or HLX45_02140 or HLX45_06820 or HLX45_07510 or HLX45_13260.
- MNXM741173 + MNXM1763 -> MNXM20 + MNXM1152 in the cytosol_3. MNXR104477_c3_r, encoded by HLX45_05315.
- MNXM20 + MNXM729177 -> MNXM741173 + MNXM1563 in the cytosol_3. MNXR104301_c3, encoded by (HLX45_00780 and (HLX45_01320 or HLX45_01400 or HLX45_01425 or HLX45_01700 or HLX45_02140 or HLX45_02800 or HLX45_03765 or HLX45_03845 or HLX45_03930 or HLX45_04325 or HLX45_04475 or HLX45_05355 or HLX45_05525 or HLX45_05745 or HLX45_05895 or HLX45_05900 or HLX45_06345 or HLX45_06465 or HLX45_06470 or HLX45_06600 or HLX45_06820 or HLX45_06825 or HLX45_07510 or HLX45_07520 or HLX45_07725 or HLX45_07730 or HLX45_08570 or HLX45_09640 or HLX45_09900 or HLX45_11800 or HLX45_11985 or HLX45_13045 or HLX45_13260 or HLX45_13765 or HLX45_14715 or HLX45_15110 or HLX45_15280 or HLX45_15510 or HLX45_15860) and HLX45_05855 and HLX45_06980 and HLX45_06985 and (HLX45_11530 or HLX45_11535) and HLX45_14625) or HLX45_04685.
- MNXM741173 + MNXM1563 -> MNXM20 + MNXM729177 in the cytosol_3. MNXR104301_c3_r, encoded by HLX45_12980.
- MNXM20 + MNXM696 -> MNXM741173 + MNXM737312 in the cytosol_3. MNXR149850_c3, encoded by HLX45_13215 or HLX45_13250.
- MNXM737312 + MNXM1108206 -> MNXM46 + MNXM696 in the cytosol_3. MNXR147400_c3_r, encoded by HLX45_00090.
- MNXM741173 + MNXM737312 -> MNXM20 + MNXM696 in the cytosol_3. MNXR149850_c3_r, encoded by HLX45_11695.
- MNXM20 + MNXM644 -> MNXM1 + H2O + MNXM741173 + MNXM480 in the cytosol_3. MNXR97144_c3, encoded by HLX45_01425 and (HLX45_01700 or HLX45_06480 or HLX45_09640 or HLX45_11805).
- MNXM741173 + MNXM404 -> MNXM20 + MNXM1106761 in the cytosol_3. MNXR192686_c3_r, encoded by HLX45_15110.
- MNXM3 + MNXM1106761 + MNXM90880 -> MNXM1 + MNXM11 + MNXM728294 + MNXM739507 in the cytosol_3. MNXR145432_c3, encoded by HLX45_09085.
- MNXM727276 + MNXM8 + MNXM20 -> MNXM13 + MNXM10 + MNXM1104774 in the cytosol_3. MNXR190634_c3, encoded by HLX45_04245 or HLX45_08945.
- MNXM3 + MNXM20 + MNXM60 -> MNXM1 + MNXM9 + MNXM40333 + MNXM1093495 in the cytosol_3. MNXR111772_c3, encoded by HLX45_14455.
- MNXM40333 + MNXM1101289 -> MNXM1 + MNXM3 + MNXM1104391 in the cytosol_3. MNXR103045_c3_r, encoded by HLX45_12980.
- MNXM3 + MNXM341 -> MNXM1 + MNXM40333 + MNXM734080 in the cytosol_3. MNXR100390_c3, encoded by HLX45_00040.
- MNXM40333 + MNXM6057 -> MNXM3 + MNXM734512 in the cytosol_3. MNXR149349_c3_r, encoded by HLX45_13265.
- MNXM3 + MNXM727819 -> MNXM1 + MNXM40333 + MNXM738644 in the cytosol_3. MNXR151801_c3, encoded by HLX45_08170.
- MNXM40333 + MNXM1107828 -> MNXM3 + MNXM738571 in the cytosol_3. MNXR147576_c3_r, no gene assigned.
- MNXM3 + MNXM419 -> MNXM1 + MNXM40333 + MNXM454 in the cytosol_3. MNXR103362_c3, encoded by HLX45_03255.
- MNXM40333 + MNXM93334 -> MNXM3 + MNXM93335 in the cytosol_3. MNXR135312_c3_r, encoded by HLX45_13045.
- MNXM3 + MNXM1104787 -> MNXM1 + MNXM40333 + MNXM1106095 in the cytosol_3. MNXR147510_c3, encoded by HLX45_03000 or HLX45_09950.